One subsystem of AGORA2 Shigella flexneri 2a str 2457T, a genome-scale metabolic model of Shigella flexneri 2a str 2457T, version 2.01: 3 reactions and 6 genes.

reaction | equation | compartment | EC | gene rule | PMID
Superoxide Dismutase | 2 H+ + 2 superoxide -> Hydrogen peroxide + O2 | cytosol | 1.15.1.1 | S_RS19610 or S_RS09570 or S_RS09510 | -
hydrogen peroxide reductase (thioredoxin) | Hydrogen peroxide + Reduced thioredoxin -> 2 H2O + Oxidized thioredoxin | cytosol | 1.11.1.7 | S_RS20340 | -
Hydrogen-Peroxide:Hydrogen-Peroxide Oxidoreductase Ec:1.11.1.6 | 2 Hydrogen peroxide -> 2 H2O + O2 | cytosol | 1.11.1.6 | S_RS19425 or S_RS08490 | -

Genes: S_RS19610, S_RS09570, S_RS09510, S_RS20340, S_RS19425, S_RS08490

Subsystem: ROS detoxification